Tropane, piperidine and pyridine alkaloid biosynthesis in Candidatus Arthromitus sp. SFB-rat-Yit
Subsystem of Path2Models BMID000000140526, a genome-scale metabolic model of Candidatus Arthromitus sp. SFB-rat-Yit. It holds 2 reactions and 2 genes.
The model assigns no subsystems; reactions are grouped by the KEGG pathway of their KEGG reaction, so a group may be only a fragment of its pathway. Arrows are two-way because the pipeline did not curate directions.

1. L-Phenylalanine:2-oxoglutarate aminotransferase, EC 2.6.1.1, 2.6.1.24, 2.6.1.42, 2.6.1.5, 2.6.1.57, 2.6.1.58, 2.6.1.60, 2.6.1.7, 2.6.1.9
   2-oxoglutarate + L-phenylalanine ⇌ keto-phenylpyruvate + L-glutamate  (intracellular)
   Genes: RATSFB_0644 or MetaCyc_GJV4_681_MONOMER

2. L-phenylalanine:pyruvate aminotransferase, EC 2.6.1.58
   pyruvate + L-phenylalanine ⇌ keto-phenylpyruvate + L-alanine zwitterion  (intracellular)
   Genes: RATSFB_0644

Genes: RATSFB_0644, MetaCyc_GJV4_681_MONOMER